# Toluene degradation - Cronobacter malonaticus CMCC45402
KEGG pathway csi00623
Organism: Cronobacter malonaticus CMCC45402 (Prokaryotes > Bacteria > Enterobacteria > Cronobacter)
Projected from a reference pathway through KEGG orthologs, so not all of it need apply to this organism.
Class: Metabolism > Xenobiotics biodegradation and metabolism

## Reactions
* 3-Chloro-2-methyldienelactone => 3-Chloro-2-methylmaleylacetate. 3-Chloro-2-methyldienelactone + H2O <=> 3-Chloro-2-methylmaleylacetate (R09220, EC 3.1.1.45). Catalysed by carboxymethylenebutenolidase: P262_05447.
* 2-Chloro-5-methyl-cis-dienelactone => 2-Chloro-5-methylmaleylacetate. 2-Chloro-5-methyl-cis-dienelactone + H2O <=> 2-Chloro-5-methylmaleylacetate (R09222, EC 3.1.1.45). Catalysed by carboxymethylenebutenolidase: P262_05447.
